One subsystem of Path2Models BMID000000142525, a genome-scale metabolic model of Listeria monocytogenes ATCC 19117: 9 reactions and 5 genes.
The model assigns no subsystems; reactions are grouped by the KEGG pathway of their KEGG reaction, so a group may be only a fragment of its pathway. Arrows are two-way because the pipeline did not curate directions.

1. ATP:pyridoxal 5'-phosphotransferase, EC 2.7.1.35
   H(+) + pyridoxamine 5'-phosphate(1-) + ADP <=> ATP + pyridoxaminium(1+)  (intracellular)
   Genes: LMOATCC19117_0697
   KEGG R02493

2. pyridoxamine-5'-phosphate phosphohydrolase, EC 3.1.3.74
   H2O + pyridoxamine 5'-phosphate(1-) <=> pyridoxaminium(1+) + phosphate  (intracellular)
   Genes: LMOATCC19117_0697
   KEGG R02494

3. ATP:pyridoxine 5'-phosphotransferase, EC 2.7.1.-, 2.7.1.35
   H(+) + pyridoxine 5'-phosphate(2-) + ADP <=> ATP + pyridoxine  (intracellular)
   Genes: LMOATCC19117_0697
   KEGG R01909

4. pyridoxine-5'-phosphate phosphohydrolase, EC 3.1.3.74
   H2O + pyridoxine 5'-phosphate(2-) <=> pyridoxine + phosphate  (intracellular)
   Genes: LMOATCC19117_0697
   KEGG R01911

5. O-Phospho-4-hydroxy-L-threonine phospho-lyase (adding water), EC 4.2.3.1
   H2O + 4-(phosphonooxy)-L-threonine <=> 4-hydroxy-L-threonine + phosphate  (intracellular)
   Genes: LMOATCC19117_2556
   KEGG R05086

6. O-Phospho-4-hydroxy-L-threonine:2-oxoglutarate aminotransferase, EC 2.6.1.52
   2-oxoglutarate + 4-(phosphonooxy)-L-threonine <=> (R)-3-hydroxy-2-oxo-4-(phosphonatoooxy)butanoate + L-glutamate  (intracellular)
   Genes: LMOATCC19117_2836
   KEGG R05085

7. Pyridoxal 5-phosphate synthase, EC 4.3.3.6
   H(+) + pyridoxal 5'-phosphate + 3 H2O + L-glutamate + phosphate <=> D-ribulose 5-phosphate(2-) + L-glutamine zwitterion + D-glyceraldehyde 3-phosphate  (intracellular)
   Genes: LMOATCC19117_2123 or LMOATCC19117_2122
   KEGG R07456

8. ATP:pyridoxal 5'-phosphotransferase, EC 2.7.1.35
   H(+) + pyridoxal 5'-phosphate + ADP <=> ATP + pyridoxal  (intracellular)
   Genes: LMOATCC19117_0697
   KEGG R00174

9. pyridoxal-5'-phosphate phosphohydrolase, EC 3.1.3.74
   pyridoxal + phosphate <=> pyridoxal 5'-phosphate + H2O  (intracellular)
   Genes: LMOATCC19117_0697
   KEGG R00173

Genes: LMOATCC19117_2123, LMOATCC19117_2122, LMOATCC19117_0697, LMOATCC19117_2556, LMOATCC19117_2836

Subsystem: Vitamin B6 metabolism